Carotenoid biosynthesis in Streptomyces albus J1074
Subsystem of KEGG-1 (Salb-GEM), a genome-scale metabolic model of Streptomyces albus J1074. It holds 20 reactions and 8 genes.

1. geranylgeranyl-diphosphate:geranylgeranyl-diphosphate geranylgeranyltransferase, EC 2.5.1.32
   2 Geranylgeranyl diphosphate ⇌ Diphosphate + Prephytoene diphosphate  (system)
   Genes: WP_003946704.1 or WP_086015426.1
   Note: Included by getKEGGModelFromOrganism (using HMMs)

2. prephytoene diphosphate:geranylgeranyl-diphosphate geranylgeranyltransferase, EC 2.5.1.32
   Prephytoene diphosphate ⇌ Diphosphate + 15-cis-Phytoene  (system)
   Genes: WP_003946704.1 or WP_086015426.1
   Note: Included by getKEGGModelFromOrganism (using HMMs)

3. 15-cis-phytoene:acceptor oxidoreductase, EC 1.3.99.28, 1.3.99.29, 1.3.99.30, 1.3.99.31
   Acceptor + 15-cis-Phytoene ⇌ Reduced acceptor + all-trans-Phytofluene  (system)
   Genes: WP_015508272.1 or WP_003947598.1
   Note: Included by getKEGGModelFromOrganism (using HMMs)

4. 15-cis-phytoene:acceptor oxidoreductase, EC 1.3.5.5, 1.3.99.28, 1.3.99.29, 1.3.99.30
   Acceptor + all-trans-Phytofluene ⇌ Reduced acceptor + all-trans-zeta-Carotene  (system)
   Genes: WP_015508272.1 or WP_003947598.1
   Note: Included by getKEGGModelFromOrganism (using HMMs)

5. zeta-Carotene, hydrogen-donor:oxygen oxidoreductase, EC 1.3.5.6, 1.3.99.26, 1.3.99.28, 1.3.99.30
   Oxygen + Reduced acceptor + all-trans-zeta-Carotene ⇌ 2 H2O + Acceptor + all-trans-Neurosporene  (system)
   Genes: WP_015508272.1 or WP_003947598.1
   Note: Included by getKEGGModelFromOrganism (using HMMs)

6. Neurosporene, hydrogen-donor:oxygen oxidoreductase, EC 1.3.5.6, 1.3.99.26, 1.3.99.30, 1.3.99.31
   Oxygen + Reduced acceptor + all-trans-Neurosporene ⇌ 2 H2O + Acceptor + Lycopene  (system)
   Genes: WP_015508272.1 or WP_003947598.1
   Note: Included by getKEGGModelFromOrganism (using HMMs)

7. 1-hydroxy-1,2-dihydrolycopene:acceptor oxidoreductase, EC 1.3.99.27
   Acceptor + 1-Hydroxy-1,2-dihydrolycopene ⇌ Reduced acceptor + 3,4-Dehydrorhodopin  (system)
   Genes: WP_003947598.1
   Note: Included by getKEGGModelFromOrganism (using HMMs)

8. gamma-carotene:acceptor oxidoreductase/methyltranferase (phi-ring forming), EC 1.3.99.39
   2 Acceptor + gamma-Carotene → 2 Reduced acceptor + Chlorobactene  (system)
   Genes: WP_003946699.1
   Note: Included by getKEGGModelFromOrganism (using HMMs)

9. beta-carotene:acceptor oxidoreductase/methyltranferase (phi-ring forming), EC 1.3.99.39
   2 Acceptor + beta-Carotene → 2 Reduced acceptor + beta-Isorenieratene  (system)
   Genes: WP_003946699.1
   Note: Included by getKEGGModelFromOrganism (using HMMs)

10. beta-isorenieratene:acceptor oxidoreductase/methyltranferase (phi-ring forming), EC 1.3.99.39
   2 Acceptor + beta-Isorenieratene → 2 Reduced acceptor + Isorenieratene  (system)
   Genes: WP_003946699.1
   Note: Included by getKEGGModelFromOrganism (using HMMs)

11. carotenoid beta-end group lyase (decyclizing), EC 5.5.1.19
   Lycopene ⇌ gamma-Carotene  (system)
   Genes: WP_003946698.1
   Note: Included by getKEGGModelFromOrganism (using HMMs)

12. carotenoid beta-end group lyase (decyclizing), EC 5.5.1.19
   gamma-Carotene ⇌ beta-Carotene  (system)
   Genes: WP_003946698.1
   Note: Included by getKEGGModelFromOrganism (using HMMs)

13. 7,9,7',9'-tetracis-lycopene cis-trans-isomerase, EC 5.2.1.13
   7,9,7',9'-tetracis-Lycopene ⇌ Lycopene  (system)
   Genes: WP_003952145.1 or WP_003952146.1
   Note: Included by getKEGGModelFromOrganism (using HMMs)

14. carotenoid beta-end group lyase (decyclizing), EC 5.5.1.19
   all-trans-Neurosporene → beta-Zeacarotene  (system)
   Genes: WP_003946698.1
   Note: Included by getKEGGModelFromOrganism (using HMMs)

15. carotenoid beta-end group lyase (decyclizing), EC 5.5.1.19
   beta-Zeacarotene → 7,8-Dihydro-beta-carotene  (system)
   Genes: WP_003946698.1
   Note: Included by getKEGGModelFromOrganism (using HMMs)

16. prephytoene diphosphate:geranylgeranyl-diphosphate geranylgeranyltransferase, EC 2.5.1.32
   Prephytoene diphosphate ⇌ Diphosphate + all-trans-Phytoene  (system)
   Genes: WP_003946704.1 or WP_086015426.1
   Note: Included by getKEGGModelFromOrganism (using HMMs)

17. carotenoid beta-end group lyase (decyclizing), EC 5.5.1.19
   delta-Carotene ⇌ alpha-Carotene  (system)
   Genes: WP_003946698.1
   Note: Included by getKEGGModelFromOrganism (using HMMs)

18. rxn07348, EC 1.14.99.-
   1'-Hydroxy-gamma-carotene → 1'-Hydroxytorulene  (system)
   Genes: WP_003947598.1
   Note: Included by getKEGGModelFromOrganism (using HMMs)

19. 1-hydroxy-1,2-dihydrolycopene:acceptor oxidoreductase, EC 1.3.99.27
   Rhodovibrin ⇌ Hydroxyspirilloxanthin  (system)
   Genes: WP_003947598.1
   Note: Included by getKEGGModelFromOrganism (using HMMs)

20. 1-hydroxy-1,2-dihydrolycopene:acceptor oxidoreductase, EC 1.3.99.27
   Chloroxanthin ⇌ Demethylspheroidene  (system)
   Genes: WP_003947598.1
   Note: Included by getKEGGModelFromOrganism (using HMMs)

Genes: WP_003946704.1, WP_086015426.1, WP_003946698.1, WP_015508272.1, WP_003947598.1, WP_003952145.1, WP_003952146.1, WP_003946699.1